filtered-Reactions.tbl (DriesClose/Validation-PaRMMoSaHN): L-Ndelta-acetylornithine biosynthesis
Organism: an organism or community that the file does not name
3 reactions and 2 genes.

reaction | equation | compartment | EC | gene rule | PMID
rxn00179_c0: ATP:L-glutamate 5-phosphotransferase | ATP + L-Glutamate <=> ADP + L-Glutamyl 5-phosphate | cytosol | 2.7.2.11 | HFBJIN_00170 | -
rxn02373_c0: L-glutamate-5-semialdehyde:NADP+ 5-oxidoreductase (phosphorylating) | H+ + NADPH + L-Glutamyl 5-phosphate => Phosphate + NADP + L-Glutamate5-semialdehyde | cytosol | 1.2.1.41 | HFBJIN_00175 | -
rxn02990_c0: (S)-4-Amino-5-oxopentanoate:NADP+ 5-oxidoreductase | NADPH + L-Glutamyl 1-phosphate => Phosphate + NADP + L-Glutamate1-semialdehyde | cytosol | 1.2.1.41 | HFBJIN_00175 | -

Genes: HFBJIN_00170, HFBJIN_00175